Isoquinoline alkaloid biosynthesis in Helicobacter pylori (strain HPAG1)
Subsystem of Path2Models BMID000000141789, a genome-scale metabolic model of Helicobacter pylori (strain HPAG1). It holds 2 reactions and 1 gene.
The model assigns no subsystems; reactions are grouped by the KEGG pathway of their KEGG reaction, so a group may be only a fragment of its pathway. Arrows are two-way because the pipeline did not curate directions.

1. L-tyrosine:2-oxoglutarate aminotransferase (MNXR32524_i), EC 2.6.1.1, 2.6.1.5, 2.6.1.57, 2.6.1.9
   2-oxoglutarate + L-tyrosine zwitterion <=> 3-(4-hydroxyphenyl)pyruvate + L-glutamate  (intracellular)
   Genes: HPAG1_0655

2. L-Tyrosine:oxygen oxidoreductase (deaminating) (MNXR14134_i), EC 1.4.3.2
   H(+) + H2O + dioxygen + L-tyrosine zwitterion <=> H(+) + NH4(+) + 3-(4-hydroxyphenyl)pyruvate + hydrogen peroxide  (intracellular)
   Genes: HPAG1_0655